One subsystem of EMBL GEMs Clostridium botulinum B str Eklund 17B NRP, a genome-scale metabolic model of Clostridium botulinum B str Eklund 17B NRP: 6 reactions and 15 genes.
The model file names no subsystems; reactions are grouped by the subsystem or pathway that their identifiers have in BiGG, VMH, KEGG or MetaCyc, so a group may be only a fragment of its pathway.

1. Acetate kinase, EC 2.7.2.15
   Acetate + ATP <=> Acetyl phosphate + ADP  (cytosol)
   Genes: WP_012423342.1

2. Phosphotransacetylase, EC 2.3.1.8
   Acetyl-CoA + Phosphate <=> Acetyl phosphate + CoA  (cytosol)
   Genes: WP_003374233.1 or WP_012424658.1

3. Alcohol dehydrogenase (ethanol), EC 1.1.1.71
   Ethanol + NAD+ <=> Acetaldehyde + H+ + NADH  (cytosol)
   Genes: WP_012423408.1 or WP_012425595.1

4. Acetaldehyde dehydrogenase (acetylating), EC 1.2.1.10
   Acetaldehyde + CoA + NAD+ <=> Acetyl-CoA + H+ + NADH  (cytosol)
   Genes: WP_012423443.1

5. Aldose reductase (acetol)
   Acetol + H+ + NADPH => (S)-Propane-1,2-diol + NADP+  (cytosol)
   Genes: WP_012425447.1

6. Pyruvate formate lyase, EC 2.3.1.54
   CoA + Pyruvate => Acetyl-CoA + Formate  (cytosol)
   Genes: WP_012423332.1 or (WP_003369058.1 and WP_012423521.1) or (WP_012422675.1 and WP_012423524.1) or (WP_012422982.1 and WP_012423618.1) or (WP_012423332.1 and WP_012425767.1)

Subsystem: Pyruvate metabolism